# Cardiolipin Biosynthesis CL(10:0/i-17:0/19:0/i-20:0) (SMP0181933, PW183625)

Organism: Homo sapiens
Category: Metabolite Pathway / Metabolic

## Description
Cardiolipin (CL) is an important component of the inner mitochondrial membrane where it constitutes about 20% of the total lipid composition. It is essential for the optimal function of numerous enzymes that are involved in mitochondrial energy metabolism (Wikipedia). Cardiolipin biosynthesis occurs mainly in the mitochondria, but there also exists an alternative synthesis route for CDP-diacylglycerol that takes place in the endoplasmic reticulum. This second route may supplement this pathway. All membrane-localized enzymes are coloured dark green in the image. First, dihydroxyacetone phosphate (or glycerone phosphate) from glycolysis is used by the cytosolic enzyme glycerol-3-phosphate dehydrogenase [NAD(+)] to synthesize sn-glycerol 3-phosphate. Second, the mitochondrial outer membrane enzyme glycerol-3-phosphate acyltransferase esterifies an acyl-group to the sn-1 position of sn-glycerol 3-phosphate to form 1-acyl-sn-glycerol 3-phosphate (lysophosphatidic acid or LPA). Third, the enzyme 1-acyl-sn-glycerol-3-phosphate acyltransferase converts LPA into phosphatidic acid (PA or 1,2-diacyl-sn-glycerol 3-phosphate) by esterifying an acyl-group to the sn-2 position of the glycerol backbone. PA is then transferred to the inner mitochondrial membrane to continue cardiolipin synthesis. Fourth, magnesium-dependent phosphatidate cytidylyltransferase catalyzes the conversion of PA into CDP-diacylglycerol. Fifth, CDP-diacylglycerol--glycerol-3-phosphate 3-phosphatidyltransferase synthesizes phosphatidylglycerophosphate (PGP). Sixth, phosphatidylglycerophosphatase and protein-tyrosine phosphatase dephosphorylates PGP to form phosphatidylglycerol (PG). Last, cardiolipin synthase catalyzes the synthesis of cardiolipin by transferring a phosphatidyl group from a second CDP-diacylglycerol to PG. It requires a divalent metal cation cofactor.

## References
PMID 16678169, PMID 21173190, PMID 22409430, PMID 18238778, PMID 24549054, PMID 7772607, PMID 14702039, PMID 17974005